AGORA2 Escherichia coli KTE57: Drug metabolism
Organism: Escherichia coli KTE57
182 reactions and 4 genes.

1. 1-hydroxy S-ibuprofen beta-glucuronidase
   1-hydroxy S-ibuprofen-glucuronide + H2O -> 1-hydroxy S-ibuprofen + D-glucuronate + H+  (cytosol)
   Genes: 1182664.3.3059_56.peg

2. 1-OH-midazolam-glucuronide beta-glucuronidase
   1-OH-midazolam-glucuronide + H2O -> 1-OH-midazolam + D-glucuronate  (cytosol)
   Genes: 1182664.3.3059_56.peg

3. 2-hydroxy-atorvastatin-acyl-glucuronide beta-glucuronidase
   2-hydroxy-atorvastatin-acyl-glucuronide + H2O -> 2-hydroxy-atorvastatin-acid / ortho-hydroxy-atorvastatin acid + D-glucuronate + H+  (cytosol)
   Genes: 1182664.3.3059_56.peg

4. 2-hydroxy-atorvastatin-lactone-glucuronide beta-glucuronidase
   2-hydroxy-atorvastatin-lactone-glucuronide + H2O -> 2-hydroxy-atorvastatin-lactone / ortho-hydroxy-atorvastatin lactone + D-glucuronate  (cytosol)
   Genes: 1182664.3.3059_56.peg

5. 2-hydroxy-S-ibuprofen beta-glucuronidase
   2-hydroxy S-ibuprofen-glucuronide + H2O -> 2-hydroxy-S-ibuprofen + D-glucuronate + H+  (cytosol)
   Genes: 1182664.3.3059_56.peg

6. 2-Hydroxy Carbamazepine Glucuronide beta-glucuronidase
   2-Hydroxy Carbamazepine Glucuronide + H2O -> 2-Hydroxycarbamazepine + D-glucuronate  (cytosol)
   Genes: 1182664.3.3059_56.peg

7. 2-Hydroxymetronidazole Glucuronide beta-glucuronidase
   2-Hydroxymetronidazole Glucuronide + H2O -> 2-Hydroxymetronidazole + D-glucuronate  (cytosol)
   Genes: 1182664.3.3059_56.peg

8. 3-hydroxy S-ibuprofen beta-glucuronidase
   3-hydroxy S-ibuprofen-glucuronide + H2O -> 3-hydroxy S-ibuprofen + D-glucuronate + H+  (cytosol)
   Genes: 1182664.3.3059_56.peg

9. 3-Hydroxy Carbamazepine Glucuronide beta-glucuronidase
   3-Hydroxy Carbamazepine Glucuronide + H2O -> 3-Hydroxycarbamazepine + D-glucuronate  (cytosol)
   Genes: 1182664.3.3059_56.peg

10. 3-Hydroxydesloratadine Glucuronide beta-glucuronidase
   3-Hydroxydesloratadine Glucuronide + H2O -> 3-Hydroxydesloratadine + D-glucuronate  (cytosol)
   Genes: 1182664.3.3059_56.peg

11. 3-Hydroxy N-Desethylamiodarone Glucuronide (3-Hydroxy_MDEA_Glc) (M15) beta-glucuronidase
   3-Hydroxy N-Desethylamiodarone Glucuronide (3-Hydroxy_MDEA_Glc) (M15) + H2O -> 3-Hydroxy N-Desethylamiodarone (3-Hydroxy_MDEA) (M8) + D-glucuronate  (cytosol)
   Genes: 1182664.3.3059_56.peg

12. 3-Hydroxymorphinan O-Glucuronide beta-glucuronidase
   3-Hydroxymorphinan O-Glucuronide + H2O -> 3-Hydroxymorphinan + D-glucuronate  (cytosol)
   Genes: 1182664.3.3059_56.peg

13. 4-Dehydroxytempol 1-O-Glucuronide beta-glucuronidase
   4-Dehydroxytempol 1-O-Glucuronide + H2O -> 4-Dehydroxytempol + D-glucuronate + H+  (cytosol)
   Genes: 1182664.3.3059_56.peg

14. 4-OH-midazolam-glucuronide beta-glucuronidase
   4-OH-midazolam-glucuronide + H2O -> 4-OH-midazolam + D-glucuronate  (cytosol)
   Genes: 1182664.3.3059_56.peg

15. 4-Hydroxydiclofenac Glucuronide beta-glucuronidase
   4-Hydroxydiclofenac Glucuronide + H2O -> 4-Hydroxydiclofenac + D-glucuronate + H+  (cytosol)
   Genes: 1182664.3.3059_56.peg

16. 4-Hydroxybenzyl Ketoprofen Glucuronide beta-glucuronidase
   4-Hydroxybenzyl Ketoprofen Glucuronide + H2O -> 4-Hydroxybenzyl Ketoprofen + D-glucuronate + H+  (cytosol)
   Genes: 1182664.3.3059_56.peg

17. 4-Hydroxy Levamisole Glucuronide beta-glucuronidase
   4-Hydroxy Levamisole Glucuronide + H2O -> 4-Hydroxy Levamisole (M1) + D-glucuronate  (cytosol)
   Genes: 1182664.3.3059_56.peg

18. 4-Hydroxymethamphetamine Glucuronide beta-glucuronidase
   4-Hydroxymethamphetamine Glucuronide + H2O -> 4-Hydroxymethamphetamine + D-glucuronate + H+  (cytosol)
   Genes: 1182664.3.3059_56.peg

19. 4-Hydroxypropranolol Glucuronide beta-glucuronidase
   4-Hydroxypropranolol Glucuronide + H2O -> 4-Hydroxypropanolol + D-glucuronate  (cytosol)
   Genes: 1182664.3.3059_56.peg

20. 4-Hydroxy Triazolam Glucuronide beta-glucuronidase
   4-Hydroxy Triazolam Glucuronide + H2O -> 4-Hydroxytriazolam + D-glucuronate  (cytosol)
   Genes: 1182664.3.3059_56.peg

21. 4-Hydroxyvoriconazole Glucuronide beta-glucuronidase
   4-Hydroxyvoriconazole Glucuronide + H2O -> 4-Hydroxyvoriconazole + D-glucuronate + H+  (cytosol)
   Genes: 1182664.3.3059_56.peg

22. Dihydrouracil Dehydrogenase (NADP) (5,6-dihydro-fluorouracil)
   5,6-Dihydro-5-fluorouracil + NADP+ <-> 5-Fluorouracil + H+ + NADPH  (cytosol)
   Genes: 1182664.3.3766_36.peg

23. 5-hydroxy-fluvastatin-glucuronide beta-glucuronidase
   5-hydroxy-fluvastatin-glucuronide + H2O -> 5-hydroxy-fluvastatin + D-glucuronate  (cytosol)
   Genes: 1182664.3.3059_56.peg

24. 5-Hydroxy-Sulfapyridine-O-Glucuronide beta-glucuronidase
   5-Hydroxy-Sulfapyridine-O-Glucuronide + H2O -> 5-Hydroxy-Sulfapyridine + D-glucuronate + H+  (cytosol)
   Genes: 1182664.3.3059_56.peg

25. 6-beta-OH-gliclazide-glucuronide beta-glucuronidase
   6-beta-OH-gliclazide-glucuronide + H2O -> 6-beta-OH-gliclazide + D-glucuronate  (cytosol)
   Genes: 1182664.3.3059_56.peg

26. 6-hydroxy-fluvastatin-glucuronide beta-glucuronidase
   6-hydroxy-fluvastatin-glucuronide + H2O -> 6-hydroxy-fluvastatin + D-glucuronate  (cytosol)
   Genes: 1182664.3.3059_56.peg

27. 7-beta-OH-gliclazide beta-glucuronidase
   7-beta-OH-gliclazide-glucuronide + H2O -> 7-beta-OH-gliclazide + D-glucuronate  (cytosol)
   Genes: 1182664.3.3059_56.peg

28. 7-hydroxy-Efavirenz Glucuronide beta-glucuronidase
   7-hydroxy-Efavirenz Glucuronide + H2O -> 7-hydroxy-Efavirenz + D-glucuronate + H+  (cytosol)
   Genes: 1182664.3.3059_56.peg

29. 8 14-Dihydroxyefavirenz Glucuronide beta-glucuronidase
   8,14-Dihydroxyefavirenz Glucuronide + H2O -> 8,14-Dihydroxyefavirenz + D-glucuronate + H+  (cytosol)
   Genes: 1182664.3.3059_56.peg

30. 8-hydroxy-Efavirenz Glucuronide beta-glucuronidase
   8-hydroxy-Efavirenz Glucuronide + H2O -> 8-hydroxy-Efavirenz + D-glucuronate + H+  (cytosol)
   Genes: 1182664.3.3059_56.peg

31. 5-aminosalicylic acid acetylation
   5-Aminosalicylic Acid (Mesalamine) + Acetyl-CoA -> N-Acetyl-5-Aminosalicylic Acid + CoA  (cytosol)
   Genes: 1182664.3.2947_48.peg

32. Acetaminophen glucuronide beta-glucuronidase
   Acetaminophen glucuronide + H2O -> acetaminophen/ paracetamol + D-glucuronate  (cytosol)
   Genes: 1182664.3.3059_56.peg

33. Acetaminophen Glucuronide beta-glucuronidase
   Acetaminophen Glucuronide + H2O -> acetaminophen/ paracetamol + D-glucuronate  (cytosol)
   Genes: 1182664.3.3059_56.peg

34. Acetyl 4-Aminobenzoylglycine Glucuronide beta-glucuronidase
   Acetyl 4-Aminobenzoylglycine Glucuronide + H2O -> Acetyl 4-Aminobenzoylglycine + D-glucuronate  (cytosol)
   Genes: 1182664.3.3059_56.peg

35. Glycerone Phosphate Phosphohydrolase (Fostamatinib), periplasmatic
   O2 [periplasm] + R788 (Fostamatinib) [periplasm] -> CO2 [periplasm] + H+ [cytosol] + phosphate [cytosol] + R406 [periplasm]

36. 4-Hydroxyalprazolam Glucuronide beta-glucuronidase
   4-Hydroxyalprazolam Glucuronide + H2O -> 4-Hydroxyalprazolam + D-glucuronate  (cytosol)
   Genes: 1182664.3.3059_56.peg

37. Alpha-Hydroxyalprazolam Glucuronide beta-glucuronidase
   Alpha-Hydroxyalprazolam Glucuronide + H2O -> Alpha-Hydroxyalprazolam + D-glucuronate  (cytosol)
   Genes: 1182664.3.3059_56.peg

38. Desmethylalfentanil Glucuronide (AM14 Glucuronide) beta-glucuronidase
   Desmethylalfentanil Glucuronide (AM14 Glucuronide) + H2O -> Desmethylalfentanil (AM14) + D-glucuronate + H+  (cytosol)
   Genes: 1182664.3.3059_56.peg

39. AM1c-glucuronide (cyclosporine) beta-glucuronidase
   AM1c-glucuronide (cyclosporine) + H2O -> AM1c (cyclosporine) + D-glucuronate  (cytosol)
   Genes: 1182664.3.3059_56.peg

40. N-(4-Hydroxyphenyl)Propanamide Glucuronide (AM5 Glucuronide) beta-glucuronidase
   N-(4-Hydroxyphenyl)Propanamide Glucuronide (AM5 Glucuronide) + H2O -> N-(4-Hydroxyphenyl)Propanamide (AM5) + D-glucuronate + H+  (cytosol)
   Genes: 1182664.3.3059_56.peg

41. Desmethylnoralfentanil Glucuronide (AM6 Glucuronide) beta-glucuronidase
   Desmethylnoralfentanil Glucuronide (AM6 Glucuronide) + H2O -> Desmethylnoralfentanil (AM6) + D-glucuronate + H+  (cytosol)
   Genes: 1182664.3.3059_56.peg

42. Carboxylamiodarone Glucuronide (M19) beta-glucuronidase
   Carboxylamiodarone Glucuronide (M19) + H2O -> Carboxylamiodarone (M12) + D-glucuronate + H+  (cytosol)
   Genes: 1182664.3.3059_56.peg

43. Amiodarone Glucuronide (M16) beta-glucuronidase
   Amiodarone Glucuronide (M16) + H2O -> Amiodarone + D-glucuronate + H+  (cytosol)
   Genes: 1182664.3.3059_56.peg

44. Amantadine M6 Glucuronide beta-glucuronidase
   Amantadine M6 Glucuronide + H2O -> Oxidation Product Of M3 M6 + D-glucuronate  (cytosol)
   Genes: 1182664.3.3059_56.peg

45. 4-Aminobenzoylglycine Glucuronide beta-glucuronidase
   4-Aminobenzoylglycine Glucuronide + H2O -> 4-Aminobenzoylglycine + D-glucuronate  (cytosol)
   Genes: 1182664.3.3059_56.peg

46. atorvastatin-acyl-glucuronide / G2 beta-glucuronidase
   atorvastatin-acyl-glucuronide / G2 -> atorvastatin-lactone + D-glucuronate  (cytosol)
   Genes: 1182664.3.3059_56.peg

47. atorvastatin-ether-glucuronide -G1 beta-glucuronidase
   atorvastatin-ether-glucuronide -G1 + 2 H2O -> atorvastatin-acid + 2 D-glucuronate  (cytosol)
   Genes: 1182664.3.3059_56.peg

48. atorvastatin-lactone-ether-glucuronide / G3 beta-glucuronidase
   atorvastatin-lactone-ether-glucuronide / G3 + H2O -> atorvastatin-lactone + D-glucuronate  (cytosol)
   Genes: 1182664.3.3059_56.peg

49. Bis-(P-Hydroxy-Phenyl)-Pyridyl-2-Methane Glucuronide beta-glucuronidase
   Bis-(P-Hydroxy-Phenyl)-Pyridyl-2-Methane Glucuronide + H2O -> (Bis-(P-Hydroxyphenyl)-Pyridyl-2-Methane + D-glucuronate + H+  (cytosol)
   Genes: 1182664.3.3059_56.peg

50. BILR M10 beta-glucuronidase
   BILR M10 + H2O -> BILR 355 + D-glucuronate + H+  (cytosol)
   Genes: 1182664.3.3059_56.peg

51. BILR M12 beta-glucuronidase
   BILR M12 + H2O -> BILR M7 + D-glucuronate + H+  (cytosol)
   Genes: 1182664.3.3059_56.peg

52. BILR M15 beta-glucuronidase
   BILR M15 + H2O -> BILR M14 + D-glucuronate + H+  (cytosol)
   Genes: 1182664.3.3059_56.peg

53. BILR M16 beta-glucuronidase
   BILR M16 + H2O -> BILR 355 + D-glucuronate + H+  (cytosol)
   Genes: 1182664.3.3059_56.peg

54. Bosentan Glucuronide beta-glucuronidase
   Bosentan Glucuronide + H2O -> Bosentan + D-glucuronate + H+  (cytosol)
   Genes: 1182664.3.3059_56.peg

55. Benzoic Acid Glucuronide beta-glucuronidase
   Benzoic Acid Glucuronide + H2O -> benzoate + D-glucuronate + H+  (cytosol)
   Genes: 1182664.3.3059_56.peg

56. S-carboxy ibuprofen beta-glucuronidase
   S-carboxy ibuprofen glucuronide + H2O -> S-carboxy ibuprofen + D-glucuronate + H+  (cytosol)
   Genes: 1182664.3.3059_56.peg

57. Carbamazepine Glucuronide beta-glucuronidase
   Carbamazepine Glucuronide + H2O -> Carbamazepine + D-glucuronate  (cytosol)
   Genes: 1182664.3.3059_56.peg

58. Cytochrome Cbb3 oxidase (Ubiquinol), periplasmatic
   4 H+ [cytosol] + 0.5 O2 [cytosol] + Ubiquinol-8 [cytosol] -> H2O [cytosol] + 4 H+ [periplasm] + Ubiquinone-8 [cytosol]

59. CD6168 Glucuronide beta-glucuronidase
   CD6168 Glucuronide + H2O -> CD6168 + D-glucuronate + 2 H+  (cytosol)
   Genes: 1182664.3.3059_56.peg

60. Chloramphenicol 3-Glucuronide beta-glucuronidase
   Chloramphenicol 3-Glucuronide + H2O -> Chloramphenicol + D-glucuronate  (cytosol)
   Genes: 1182664.3.3059_56.peg

61. Carboxycelecoxib Glucuronide beta-glucuronidase
   Carboxycelecoxib Glucuronide + H2O -> Carboxycelecoxib + D-glucuronate + H+  (cytosol)
   Genes: 1182664.3.3059_56.peg

62. Celecoxib Glucuronide beta-glucuronidase
   Celecoxib Glucuronide + H2O -> Celecoxib + D-glucuronate  (cytosol)
   Genes: 1182664.3.3059_56.peg

63. Clopidogrel Acyl-Beta-D-Glucuronide beta-glucuronidase
   Clopidogrel Acyl-Beta-D-Glucuronide + H2O -> Clopidogrel Carboxylic Acid + D-glucuronate  (cytosol)
   Genes: 1182664.3.3059_56.peg

64. cerivastatin-M1-glucuronide beta-glucuronidase
   cerivastatin-M1-glucuronide + H2O -> cerivastatin-M1 + D-glucuronate  (cytosol)
   Genes: 1182664.3.3059_56.peg

65. cerivastatin-M23-glucuronide beta-glucuronidase
   cerivastatin-M23-glucuronide + H2O -> cerivastatin-M23 + D-glucuronate  (cytosol)
   Genes: 1182664.3.3059_56.peg

66. Deaminated Amiodarone Glucuronide (M14) beta-glucuronidase
   Deaminated Amiodarone Glucuronide (M14) + H2O -> Deaminated Amiodarone (M5) + D-glucuronate  (cytosol)
   Genes: 1182664.3.3059_56.peg

67. Diclofenac Acyl Glucuronide beta-glucuronidase
   Diclofenac Acyl Glucuronide + H2O -> Diclofenac + D-glucuronate + H+  (cytosol)
   Genes: 1182664.3.3059_56.peg

68. Di-N-Desethylamiodarone Glucuronide Conjugate (DDEA_Glc) beta-glucuronidase
   Di-N-Desethylamiodarone Glucuronide Conjugate (DDEA_Glc) + H2O -> Di-N-Desethylamiodarone (DDEA) + D-glucuronate  (cytosol)
   Genes: 1182664.3.3059_56.peg

69. Desmethylastemozole Glucuronide beta-glucuronidase
   Desmethylastemozole Glucuronide + H2O -> Desmethylastemizole + D-glucuronate  (cytosol)
   Genes: 1182664.3.3059_56.peg

70. Digoxin 16-Glucuronide beta-glucuronidase
   Digoxin 16-Glucuronide + H2O -> Digoxin + D-glucuronate + H+  (cytosol)
   Genes: 1182664.3.3059_56.peg

71. Deleobuvir Glucuronide beta-glucuronidase
   Deleobuvir Glucuronide + H2O -> Deleobuvir + D-glucuronate + 2 H+  (cytosol)
   Genes: 1182664.3.3059_56.peg

72. Donepezil Metabolite M11 beta-glucuronidase
   Donepezil Metabolite M11 + H2O -> 6-O-Desmethyldonepezil + D-glucuronate  (cytosol)
   Genes: 1182664.3.3059_56.peg

73. Donepezil Metabolite M12 beta-glucuronidase
   Donepezil Metabolite M12 + H2O -> 5-O-Desmethyl Donepezil + D-glucuronate  (cytosol)
   Genes: 1182664.3.3059_56.peg

74. Donepezil Metabolite M13 beta-glucuronidase
   Donepezil Metabolite M13 + H2O -> Donepezil Metabolite M9 + D-glucuronate  (cytosol)
   Genes: 1182664.3.3059_56.peg

75. Donepezil Metabolite M14 beta-glucuronidase
   Donepezil Metabolite M14 + H2O -> Donepezil Metabolite M9 + D-glucuronate  (cytosol)
   Genes: 1182664.3.3059_56.peg

76. Etravarine Dihydroxylated Glucuronide beta-glucuronidase
   Etravarine Dihydroxylated Glucuronide + H2O -> Etravarine Dihydroxylated (M4, M5, M6) + D-glucuronate + H+  (cytosol)
   Genes: 1182664.3.3059_56.peg

77. Dihydroxyvoriconazole Glucuronide beta-glucuronidase
   Dihydroxyvoriconazole Glucuronide + H2O -> Dihydroxyvoriconazole + D-glucuronate + H+  (cytosol)
   Genes: 1182664.3.3059_56.peg

78. Dextrorphan O-Glucuronide beta-glucuronidase
   Dextrorphan O-Glucuronide + H2O -> Dextrorphan + D-glucuronate + H+  (cytosol)
   Genes: 1182664.3.3059_56.peg

79. Efavirenz Glucuronide beta-glucuronidase
   Efavirenz Glucuronide + H2O -> Efavirenz + D-glucuronate + H+  (cytosol)
   Genes: 1182664.3.3059_56.peg

80. Eltrombopag Glucuronide (M2) beta-glucuronidase
   Eltrombopag Glucuronide (M2) + H2O -> Eltrombopag + D-glucuronate + H+  (cytosol)
   Genes: 1182664.3.3059_56.peg

81. Eltrombopag M4 (Glucuronide Conjugate) beta-glucuronidase
   Eltrombopag M4 (Glucuronide Conjugate) + H2O -> D-glucuronate + H+ + Sb_Y (Intermediate Of M4)  (cytosol)
   Genes: 1182664.3.3059_56.peg

82. Estradiol-17-glucuronide beta-glucuronidase
   17beta-estradiol 3-glucosiduronic acid + H2O -> Estradiol c + D-glucuronate + H+  (cytosol)
   Genes: 1182664.3.3059_56.peg

83. Estriol-16-glucuronide beta-glucuronidase
   16-Glucuronide-estriol + H2O -> Estriol c + D-glucuronate + H+  (cytosol)
   Genes: 1182664.3.3059_56.peg

84. Estrone-3-glucuronide beta-glucuronidase
   estrone 3-glucosiduronic acid + H2O -> Estrone cytosol + D-glucuronate + H+  (cytosol)
   Genes: 1182664.3.3059_56.peg

85. Ezetimibe Glucuronide beta-glucuronidase
   Ezetimibe Glucuronide + H2O -> Ezetimibe + D-glucuronate  (cytosol)
   Genes: 1182664.3.3059_56.peg

86. Cytosine Deaminase (5-Fluorocytosine)
   5-Fluorocytosine + H2O + H+ -> 5-Fluorouracil + Ammonium  (cytosol)
   Genes: 1182664.3.1762.peg

87. Cytosine Deaminase (5-Fluorocytosine), periplasmatic
   5-Fluorocytosine + H2O + H+ -> 5-Fluorouracil + Ammonium  (periplasm)

88. fluvstatin-glucuronide beta-glucuronidase
   fluvstatin-glucuronide + H2O -> fluvastatin + D-glucuronate  (cytosol)
   Genes: 1182664.3.3059_56.peg

89. des-isopropyl-dihydro-fluvastatin-tetranor-glucuronide beta-glucuronidase
   des-isopropyl-dihydro-fluvastatin-tetranor-glucuronide + H2O -> des-isopropyl-dihydro-fluvastatin-tetranor + D-glucuronate  (cytosol)
   Genes: 1182664.3.3059_56.peg

90. Galantamine Glucuronide beta-glucuronidase
   Galantamine Glucuronide + H2O -> D-glucuronate + Galantamine  (cytosol)
   Genes: 1182664.3.3059_56.peg

91. Gemfibrozil 1-O-Beta-Glucuronide beta-glucuronidase
   Gemfibrozil 1-O-Beta-Glucuronide + H2O -> D-glucuronate + Gemfibrozil + H+  (cytosol)
   Genes: 1182664.3.3059_56.peg

92. M3 Glucuronide beta-glucuronidase
   M3 Glucuronide + H2O -> D-glucuronate + Gemfibrozil M3 (Benzoic Acid Metabolite) + H+  (cytosol)
   Genes: 1182664.3.3059_56.peg

93. M2 Glucuronide beta-glucuronidase
   M2 Glucuronide + H2O -> D-glucuronate + Gemfibrozil M2 (Benzyl Alcohol Metabolite) + H+  (cytosol)
   Genes: 1182664.3.3059_56.peg

94. M1 Glucuronide beta-glucuronidase
   M1 Glucuronide + H2O -> D-glucuronate + Gemfibrozil M1 (4-Ring Hydroxylated Metabolite) + H+  (cytosol)
   Genes: 1182664.3.3059_56.peg

95. glucuronide-thiomethyl-acetaminophen conjugate beta-glucuronidase
   glucuronide-thiomethyl-acetaminophen conjugate + H2O -> D-glucuronate + thiomethyl-conjugate-acetaminophen  (cytosol)
   Genes: 1182664.3.3059_56.peg

96. H+/K+ Gastric/Non-Gastric P-ATPase And ABC ATPase, periplasmatic, EC 3.6.3.10, 3.6.3.12
   ATP [cytosol] + H2O [cytosol] + potassium [periplasm] -> ADP [cytosol] + H+ [periplasm] + potassium [cytosol] + phosphate [cytosol]

97. Hesperetin 3 7-Diglucuronide beta-glucuronidase
   H2O + Hesperetin 3,7-Diglucuronide -> D-glucuronate + Hesperetin 7-O-Glucuronide (Aglycone Of Hesperidin)  (cytosol)
   Genes: 1182664.3.3059_56.peg

98. Hesperetin 7-O-Glucuronide (Aglycone Of Hesperidin) beta-glucuronidase
   H2O + Hesperetin 7-O-Glucuronide (Aglycone Of Hesperidin) -> D-glucuronate + Hesperetin  (cytosol)
   Genes: 1182664.3.3059_56.peg

99. Hesperetin 3 7-Diglucuronide beta-glucuronidase
   H2O + Hesperetin 3,7-Diglucuronide -> D-glucuronate + Hesperetin 3-O-Glucuronide (Aglycone Of Hesperidin)  (cytosol)
   Genes: 1182664.3.3059_56.peg

100. Hesperetin 3-O-Glucuronide (Aglycone Of Hesperidin) beta-glucuronidase
   H2O + Hesperetin 3-O-Glucuronide (Aglycone Of Hesperidin) -> D-glucuronate + Hesperetin  (cytosol)
   Genes: 1182664.3.3059_56.peg

101. Hesperetin 3-O-Glucuronide 7-Sulfate beta-glucuronidase
   H2O + Hesperetin 3-O-Glucuronide 7-Sulfate -> D-glucuronate + H+ + Hesperetin 7-O-Sulfate  (cytosol)
   Genes: 1182664.3.3059_56.peg

102. Hesperetin 7-O-Glucuronide 3-Sulfate beta-glucuronidase
   H2O + Hesperetin 7-O-Glucuronide 3-Sulfate -> D-glucuronate + H+ + Hesperetin 3-O-Sulfate  (cytosol)
   Genes: 1182664.3.3059_56.peg

103. ibuprofen acyl glucuronide beta-glucuronidase
   H2O + ibuprofen acyl glucuronide -> D-glucuronate + H+ + ibuprofen-S  (cytosol)
   Genes: 1182664.3.3059_56.peg

104. Indomethacin Glucuronide beta-glucuronidase
   H2O + Indomethacin Glucuronide -> D-glucuronate + H+ + Indomethacin  (cytosol)
   Genes: 1182664.3.3059_56.peg

105. Indanyl Glucuronide M1 beta-glucuronidase
   H2O + Indanyl Glucuronide M1 -> D-glucuronate + H+ + Indinavir  (cytosol)
   Genes: 1182664.3.3059_56.peg

106. 5-aminosalicylic acid acetylation
   Acetyl-CoA + Isoniazid <-> N-Acetylisoniazid + CoA  (cytosol)
   Genes: 1182664.3.2947_48.peg

107. Isosorbide 5-Mononitrate 2-Beta-D-Glucuronide beta-glucuronidase
   H2O + Isosorbide 5-Mononitrate 2-Beta-D-Glucuronide -> D-glucuronate + Isosorbide 5-Mononitrate  (cytosol)
   Genes: 1182664.3.3059_56.peg

108. Ketoprofen Glucuronide beta-glucuronidase
   H2O + Ketoprofen Glucuronide -> D-glucuronate + H+ + Ketoprofen (2-(3-Benzoylphenyl)Propionic Acid)  (cytosol)
   Genes: 1182664.3.3059_56.peg

109. Losartan-N1-glucuronide beta-glucuronidase
   H2O + Losartan-N1-glucuronide -> D-glucuronate + H+ + Losartan  (cytosol)
   Genes: 1182664.3.3059_56.peg

110. Losartan-M4 (glucuronide derivative) beta-glucuronidase
   H2O + Losartan-M4 (glucuronide derivative) -> D-glucuronate + H+ + Losartan-E3174/ losartan-M6  (cytosol)
   Genes: 1182664.3.3059_56.peg

111. Losartan-N2-glucuronide / Losartan-M7 beta-glucuronidase
   H2O + Losartan-N2-glucuronide / Losartan-M7 -> D-glucuronate + H+ + Losartan  (cytosol)
   Genes: 1182664.3.3059_56.peg

112. Midazolam-glucuronide beta-glucuronidase
   H2O + Midazolam-Glucuronide -> D-glucuronate + H+ + Midazolam  (cytosol)
   Genes: 1182664.3.3059_56.peg

113. Midazolam Glucuronide beta-glucuronidase
   H2O + Midazolam Glucuronide -> D-glucuronate + Midazolam  (cytosol)
   Genes: 1182664.3.3059_56.peg

114. Misonidazole Glucuronide beta-glucuronidase
   H2O + Misonidazole Glucuronide -> D-glucuronate + Misonidazole  (cytosol)
   Genes: 1182664.3.3059_56.peg

115. Morphine 3-Glucuronide beta-glucuronidase
   H2O + Morphine 3-Glucuronide -> D-glucuronate + H+ + Morphine  (cytosol)
   Genes: 1182664.3.3059_56.peg

116. Morphine 6-Glucuronide beta-glucuronidase
   H2O + Morphine 6-Glucuronide -> D-glucuronate + H+ + Morphine  (cytosol)
   Genes: 1182664.3.3059_56.peg

117. Metronidazole Beta-D-Glucuronide beta-glucuronidase
   H2O + Metronidazole Beta-D-Glucuronide -> D-glucuronate + Metronidazole  (cytosol)
   Genes: 1182664.3.3059_56.peg

118. Nisoldipine (M5) Glucuronide beta-glucuronidase
   H2O + Nisoldipine (M5) Glucuronide -> D-glucuronate + H+ + Nisoldipine (M5)  (cytosol)
   Genes: 1182664.3.3059_56.peg

119. Norverapamil Glucuronide beta-glucuronidase
   H2O + H+ + Norverapamil Glucuronide -> D-glucuronate + Norverapamil  (cytosol)
   Genes: 1182664.3.3059_56.peg

120. beta-glucuronidase reaction product export Norverapamil, periplasmatic
   Norverapamil [cytosol] -> Norverapamil [periplasm]

121. N-Hydroxylated Phenacetin Glucuronide beta-glucuronidase
   N-Hydroxylated Phenacetin Glucuronide + H2O -> N-Hydroxylated Phenacetin + D-glucuronate  (cytosol)
   Genes: 1182664.3.3059_56.peg

122. O-Desmethylepigalantamine Glucuronide beta-glucuronidase
   H2O + O-Desmethylepigalantamine Glucuronide -> D-glucuronate + O-Desmethylepigalantamine  (cytosol)
   Genes: 1182664.3.3059_56.peg

123. O-Desmethylgalantamine Glucuronide beta-glucuronidase
   H2O + O-Desmethylgalantamine Glucuronide -> D-glucuronate + O-Desmethylgalantamine  (cytosol)
   Genes: 1182664.3.3059_56.peg

124. Etravarine Monohydroxylated Glucuronide (M7) beta-glucuronidase
   H2O + Etravarine Monohydroxylated Glucuronide (M7) -> D-glucuronate + H+ + Etravarine Monohydroxylated (M1, M2, M3)  (cytosol)
   Genes: 1182664.3.3059_56.peg

125. Phenobarbital O-Glucuronide beta-glucuronidase
   H2O + Phenobarbital O-Glucuronide -> D-glucuronate + P-Hydroxyphenobarbital  (cytosol)
   Genes: 1182664.3.3059_56.peg

126. 3-(3-Hydroxyphenyl)Propionate Glucuronide beta-glucuronidase
   H2O + 3-(3-Hydroxyphenyl)Propionate Glucuronide -> D-glucuronate + p-hydroxyphenylpropionic acid  (cytosol)
   Genes: 1182664.3.3059_56.peg

127. Phenacetin Glucuronide beta-glucuronidase
   H2O + Phenacetin Glucuronide -> N-Hydroxylated Phenacetin + D-glucuronate  (cytosol)
   Genes: 1182664.3.3059_56.peg

128. Probenecid Acyl Beta-D-Glucuronide beta-glucuronidase
   H2O + Probenecid Acyl Beta-D-Glucuronide -> D-glucuronate + H+ + Probenecid  (cytosol)
   Genes: 1182664.3.3059_56.peg

129. Prontosil Glucuronide beta-glucuronidase
   H2O + Prontosil Glucuronide -> D-glucuronate + Prontosil  (cytosol)
   Genes: 1182664.3.3059_56.peg

130. Propranolol Glucuronide beta-glucuronidase
   H2O + Propranolol Glucuronide -> D-glucuronate + Propranolol  (cytosol)
   Genes: 1182664.3.3059_56.peg

131. Paroxetine Mii Glucuronide beta-glucuronidase
   H2O + Paroxetine Mii Glucuronide -> D-glucuronate + H+ + Paroxetine Mii  (cytosol)
   Genes: 1182664.3.3059_56.peg

132. Paroxetine Mi Glucuronide beta-glucuronidase
   H2O + Paroxetine Mi Glucuronide -> D-glucuronate + H+ + Paroxetine Mi  (cytosol)
   Genes: 1182664.3.3059_56.peg

133. pitavastatin-glucuronide beta-glucuronidase
   2 H2O + pitavastatin-glucuronide -> 2 D-glucuronate + 2 H+ + pitavastatin  (cytosol)
   Genes: 1182664.3.3059_56.peg

134. pravastatin glucuronide beta-glucuronidase
   H2O + pravastatin glucuronide -> D-glucuronate + pravastatin  (cytosol)
   Genes: 1182664.3.3059_56.peg

135. Lactam N-Glucuronide Of R406 beta-glucuronidase
   H2O + Lactam N-Glucuronide Of R406 -> D-glucuronate + H+ + R406  (cytosol)
   Genes: 1182664.3.3059_56.peg

136. Glucuronide R529 beta-glucuronidase
   H2O + Glucuronide R529 -> D-glucuronate + H+ + R529  (cytosol)
   Genes: 1182664.3.3059_56.peg

137. Regorafenib-glucuronide beta-glucuronidase
   H2O + regorafenib-N-ß-glucuronide -> D-glucuronate + H+ + Regorafenib  (cytosol)
   Genes: 1182664.3.3059_56.peg

138. Repaglinide Acyl-Beta-D-Glucuronide beta-glucuronidase
   H2O + Repaglinide Acyl-Beta-D-Glucuronide -> D-glucuronate + H+ + Repaglinide  (cytosol)
   Genes: 1182664.3.3059_56.peg

139. SKF 104557 Carbamyl Glucuronide beta-glucuronidase
   H2O + SKF 104557 Carbamyl Glucuronide -> CO2 + D-glucuronate + H+ + SKF 104557 (N-Despropyl Ropinirole)  (cytosol)
   Genes: 1182664.3.3059_56.peg

140. SKF 96990 Glucuronide beta-glucuronidase
   H2O + SKF 96990 Glucuronide -> D-glucuronate + SKF 96990  (cytosol)
   Genes: 1182664.3.3059_56.peg

141. SKF 89124 Glucuronide beta-glucuronidase
   H2O + SKF 89124 Glucuronide -> D-glucuronate + Hydroxy Ropinirole  (cytosol)
   Genes: 1182664.3.3059_56.peg

142. rosuvastatin-glucuronide beta-glucuronidase
   2 H2O + rosuvastatin-glucuronide -> 2 D-glucuronate + 2 H+ + rosuvastatin  (cytosol)
   Genes: 1182664.3.3059_56.peg

143. R-6-Hydroxywarfarin Glucuronate beta-glucuronidase
   R-6-Hydroxywarfarin Glucuronate + H2O -> R-6-Hydroxywarfarin + D-glucuronate + 2 H+  (cytosol)
   Genes: 1182664.3.3059_56.peg

144. R-7-Hydroxy Warfarin Glucuronate beta-glucuronidase
   R-7-Hydroxy Warfarin Glucuronate + H2O -> R-7-Hydroxywarfarin + D-glucuronate + 2 H+  (cytosol)
   Genes: 1182664.3.3059_56.peg

145. R-8-Hydroxywarfarin Glucuronate beta-glucuronidase
   R-8-Hydroxywarfarin Glucuronate + H2O -> R-8-Hydroxywarfarin + D-glucuronate + 2 H+  (cytosol)
   Genes: 1182664.3.3059_56.peg

146. SCH 488128 beta-glucuronidase
   H2O + SCH 488128 -> Ezetimibe + D-glucuronate  (cytosol)
   Genes: 1182664.3.3059_56.peg

147. SCH 57871 Glucuronide beta-glucuronidase
   H2O + SCH 57871 Glucuronide -> D-glucuronate + SCH 57871  (cytosol)
   Genes: 1182664.3.3059_56.peg

148. Selenate reductase (2-demethylmenaquinone), periplasmatic
   2-Demethylmenaquinol 8 [cytosol] + selenate [periplasm] -> 2-Demethylmenaquinone 8 [cytosol] + H2O [periplasm] + selenite [periplasm]

149. Selenate reductase (Menaquinol), periplasmatic
   Menaquinol 8 [cytosol] + selenate [periplasm] -> H2O [periplasm] + Menaquinone 8 [cytosol] + selenite [periplasm]

150. Nw 1689 Acyl Glucuronide beta-glucuronidase
   H2O + Nw 1689 Acyl Glucuronide -> D-glucuronate + H+ + Nw 1689 (N-Dealkylated Safinamide)  (cytosol)
   Genes: 1182664.3.3059_56.peg

151. Sulfathiazole Glucuronide beta-glucuronidase
   H2O + Sulfathiazole Glucuronide -> D-glucuronate + Sulfathiazole  (cytosol)
   Genes: 1182664.3.3059_56.peg

152. simvastatin-acyl-glucuronide beta-glucuronidase
   H2O + simvastatin-acyl-glucuronide -> D-glucuronate + H+ + simvastatin dihydroxy acid form  (cytosol)
   Genes: 1182664.3.3059_56.peg

153. 2-Sulfamoylacetylphenol Glucuronide beta-glucuronidase
   H2O + 2-Sulfamoylacetylphenol Glucuronide -> D-glucuronate + H+ + 2-Sulfamoylacetylphenol  (cytosol)
   Genes: 1182664.3.3059_56.peg

154. SN38 glucuronide beta-glucuronidase
   H2O + SN38 glucuronide -> D-glucuronate + H+ + SN-38  (cytosol)
   Genes: 1182664.3.3059_56.peg

155. Sulfinpyrazone Glucuronide beta-glucuronidase
   H2O + Sulfinpyrazone Glucuronide -> D-glucuronate + Sulfinpyrazone  (cytosol)
   Genes: 1182664.3.3059_56.peg

156. Sulfinpyrazone Sulfone Glucuronide beta-glucuronidase
   H2O + Sulfinpyrazone Sulfone Glucuronide -> D-glucuronate + Sulfinpyrazone Sulfone  (cytosol)
   Genes: 1182664.3.3059_56.peg

157. Sitagliptin M3 (Ether Glucuronide Conjugate Of A Hydroxylated Derivative) beta-glucuronidase
   H2O + Sitagliptin M3 (Ether Glucuronide Conjugate Of A Hydroxylated Derivative) -> D-glucuronate + Sitagliptin  (cytosol)
   Genes: 1182664.3.3059_56.peg

158. Sitagliptin M4 (N-Carbomyl Glucuronide Conjugate) beta-glucuronidase
   H2O + H+ + Sitagliptin M4 (N-Carbomyl Glucuronide Conjugate) -> CO2 + D-glucuronate + Sitagliptin  (cytosol)
   Genes: 1182664.3.3059_56.peg

159. S-4-Hydroxywarfarin Glucuronate beta-glucuronidase
   S-4-Hydroxywarfarin Glucuronate + H2O -> S-4-Hydroxywarfarin + D-glucuronate + 2 H+  (cytosol)
   Genes: 1182664.3.3059_56.peg

160. S-6-Hydroxywarfarin Glucuronate beta-glucuronidase
   S-6-Hydroxywarfarin Glucuronate + H2O -> S-6-Hydroxywarfarin + D-glucuronate + 2 H+  (cytosol)
   Genes: 1182664.3.3059_56.peg

161. N-(2-Methyl-3-Chlorophenyl)-Anthranilic Acid beta-glucuronidase
   H2O + N-(2-Methyl-3-Chlorophenyl)-Anthranilic Acid -> D-glucuronate + H+ + Tolfenamic Acid  (cytosol)
   Genes: 1182664.3.3059_56.peg

162. Troglitazone Glucuronide beta-glucuronidase
   H2O + Troglitazone Glucuronide -> D-glucuronate + Troglitazone  (cytosol)
   Genes: 1182664.3.3059_56.peg

163. NAD(P) transhydrogenase, periplasmatic, EC 1.6.1.1
   2 H+ [periplasm] + NADH [cytosol] + NADP+ [cytosol] -> 2 H+ [cytosol] + NAD+ [cytosol] + NADPH [cytosol]

164. N-(2-Hydroxymethyl-3-Chlorophenyl)-Anthranilic Acid beta-glucuronidase
   H2O + N-(2-Hydroxymethyl-3-Chlorophenyl)-Anthranilic Acid -> D-glucuronate + H+ + Tolfenamic Acid 2  (cytosol)
   Genes: 1182664.3.3059_56.peg

165. N-(2-Hydroxymethyl-3-Chloro-4-Hydroxyphenyl)-Anthranilic Acid beta-glucuronidase
   H2O + N-(2-Hydroxymethyl-3-Chloro-4-Hydroxyphenyl)-Anthranilic Acid -> D-glucuronate + H+ + Tolfenamic Acid 2A  (cytosol)
   Genes: 1182664.3.3059_56.peg

166. N-(2-Formyl-3-Chlorophenyl) Anthranilic Acid beta-glucuronidase
   H2O + N-(2-Formyl-3-Chlorophenyl) Anthranilic Acid -> D-glucuronate + H+ + Tolfenamic Acid 3  (cytosol)
   Genes: 1182664.3.3059_56.peg

167. Tolfenamic Acid M4A beta-glucuronidase
   H2O + Tolfenamic Acid M4A -> D-glucuronate + H+ + Tolfenamic Acid 1A  (cytosol)
   Genes: 1182664.3.3059_56.peg

168. N-(2-Methyl-3- Chloro-4-Hydroxyphenyl)-Anthranilic Acid beta-glucuronidase
   H2O + N-(2-Methyl-3- Chloro-4-Hydroxyphenyl)-Anthranilic Acid -> D-glucuronate + H+ + Tolfenamic Acid 1A  (cytosol)
   Genes: 1182664.3.3059_56.peg

169. Tolfenamic Acid M5A beta-glucuronidase
   H2O + Tolfenamic Acid M5A -> D-glucuronate + Tolfenamic Acid 1B  (cytosol)
   Genes: 1182664.3.3059_56.peg

170. Tolfenamic Acid M5B beta-glucuronidase
   H2O + Tolfenamic Acid M5B -> D-glucuronate + N-(2-Methyl-3-Chloro-5-Hydroxyphenyl)-Anthranilic Acid  (cytosol)
   Genes: 1182664.3.3059_56.peg

171. N-(2-Methyl-3-Chloro-5-Hydroxyphenyl)-Anthranilic Acid beta-glucuronidase
   H2O + N-(2-Methyl-3-Chloro-5-Hydroxyphenyl)-Anthranilic Acid -> D-glucuronate + H+ + Tolfenamic Acid 1B  (cytosol)
   Genes: 1182664.3.3059_56.peg

172. N-(2-Carboxy-3-Chlorophenyl)-Anthranilic Acid beta-glucuronidase
   H2O + N-(2-Carboxy-3-Chlorophenyl)-Anthranilic Acid -> D-glucuronate + H+ + Tolfenamic Acid 4  (cytosol)
   Genes: 1182664.3.3059_56.peg

173. N-(2-Methyl-3-Chloro-4-Metoxyphenyl)-Anthranilic Acid beta-glucuronidase
   H2O + N-(2-Methyl-3-Chloro-4-Metoxyphenyl)-Anthranilic Acid -> D-glucuronate + H+ + Tolfenamic Acid 1X  (cytosol)
   Genes: 1182664.3.3059_56.peg

174. Telmisartan Glucuronide beta-glucuronidase
   H2O + Telmisartan Glucuronide -> D-glucuronate + H+ + Telmisartan  (cytosol)
   Genes: 1182664.3.3059_56.peg

175. Tolcapone N-Acetyl Amino Glucuronide beta-glucuronidase
   H2O + Tolcapone N-Acetyl Amino Glucuronide -> D-glucuronate + Tolcapone N-Acetyl Amino Metabolite  (cytosol)
   Genes: 1182664.3.3059_56.peg

176. Tolcapone Amine Glucuronide beta-glucuronidase
   H2O + Tolcapone Amine Glucuronide -> D-glucuronate + Tolcapone Amine Derivative  (cytosol)
   Genes: 1182664.3.3059_56.peg

177. Tolcapone 3-Beta-D-Glucuronide beta-glucuronidase
   H2O + Tolcapone 3-Beta-D-Glucuronide -> D-glucuronate + Tolcapone  (cytosol)
   Genes: 1182664.3.3059_56.peg

178. Tempol 1-O-Glucuronide And 4-O-Glucoside beta-glucuronidase
   H2O + Tempol 1-O-Glucuronide And 4-O-Glucoside -> D-glucuronate + H+ + Tempol 4-O-Glucoside  (cytosol)
   Genes: 1182664.3.3059_56.peg

179. Tempol 4-O-Glucuronide beta-glucuronidase
   H2O + Tempol 4-O-Glucuronide -> D-glucuronate + H+ + Tempol Hydroxylamine  (cytosol)
   Genes: 1182664.3.3059_56.peg

180. thiomethyl-sulphoxide-acetaminophen-glucuronide beta-glucuronidase
   H2O + thiomethyl-sulphoxide-acetaminophen-glucuronide -> D-glucuronate + thiomethyl-sulphoxide-conjugate-acetaminophen  (cytosol)
   Genes: 1182664.3.3059_56.peg

181. Eltrombopag M3 (Glucuronide Conjugate) beta-glucuronidase
   2 S-Adenosyl-L-homocysteine + Eltrombopag M3 (Glucuronide Conjugate) + 4 H+ + 2 NADH -> 2 S-Adenosyl-L-methionine + D-glucuronate + 2 NAD+ + Sb-611855 (Intermediate Of M3)  (cytosol)
   Genes: 1182664.3.3059_56.peg

182. glucuronide-conjugate of 3-methoxy-acetaminophen beta-glucuronidase
   S-Adenosyl-L-methionine + glucuronide-conjugate of 3-methoxy-acetaminophen + H2O -> 3-methoxy-acetaminophen + S-Adenosyl-L-homocysteine + D-glucuronate + H+  (cytosol)
   Genes: 1182664.3.3059_56.peg